KBase model GCF_000967305.2: Arginine and proline metabolism
Organism: Alcaligenes faecalis
23 reactions and 28 genes.
The model file names no subsystems; reactions are grouped by the subsystem or pathway that their identifiers have in BiGG, VMH, KEGG or MetaCyc, so a group may be only a fragment of its pathway.

reaction | equation | compartment | EC | gene rule | PMID
rxn09265_c0: Spermidine acetyltransferase (N8) | Acetyl-CoA + Spermidine → CoA + H+ + N8-Acetylspermidine | cytosol | 2.3.1.57 | speG | -
rxn01637_c0: N2-Acetyl-L-ornithine:2-oxoglutarate aminotransferase | 2-Oxoglutarate + N-Acetylornithine ⇌ L-Glutamate + 2-Acetamido-5-oxopentanoate | cytosol | 2.6.1.11 | UZ73_RS10195 | -
rxn00179_c0: ATP:L-glutamate 5-phosphotransferase | ATP + L-Glutamate ⇌ ADP + L-Glutamyl 5-phosphate | cytosol | 2.7.2.11 | proB | -
rxn02373_c0: L-glutamate-5-semialdehyde:NADP+ 5-oxidoreductase (phosphorylating) | NADPH + H+ + L-Glutamyl 5-phosphate → NADP + Phosphate + L-Glutamate5-semialdehyde | cytosol | 1.2.1.41 | UZ73_RS03095 | -
rxn02374_c0: L-glutamate 5-semialdehyde dehydratase (spontaneous) | L-Glutamate5-semialdehyde → H2O + H+ + 1-Pyrroline-5-carboxylate | cytosol | - | - | -
rxn09188_c0: Proline dehydrogenase | FAD + L-Proline ⇌ FADH2 + 1-Pyrroline-5-carboxylate | cytosol | 1.5.99.8 | putA | -
rxn00931_c0: L-Proline:NADP+ 5-oxidoreductase | NADP + L-Proline ⇌ NADPH + 2 H+ + 1-Pyrroline-5-carboxylate | cytosol | 1.5.1.2 | proC | -
rxn00929_c0: L-Proline:NAD+ 5-oxidoreductase | NAD + L-Proline ⇌ NADH + 2 H+ + 1-Pyrroline-5-carboxylate | cytosol | 1.5.1.2 | proC | -
rxn00183_c0: L-Glutamate 5-semialdehyde:NAD+ oxidoreductase | H2O + NAD + L-Glutamate5-semialdehyde → NADH + L-Glutamate + 2 H+ | cytosol | 1.2.1.88, 1.5.1.12 | putA | -
rxn00192_c0: Acetyl-CoA:L-glutamate N-acetyltransferase | Acetyl-CoA + L-Glutamate → CoA + H+ + N-Acetyl-L-glutamate | cytosol | 2.3.1.1 | argA and argJ | -
rxn01636_c0: N2-Acetyl-L-ornithine:L-glutamate N-acetyltransferase | L-Glutamate + N-Acetylornithine ⇌ Ornithine + N-Acetyl-L-glutamate | cytosol | 2.3.1.35 | argJ | -
rxn00470_c0: L-ornithine carboxy-lyase (putrescine-forming) | Ornithine + H+ → CO2 + Putrescine | cytosol | 4.1.1.17 | UZ73_RS07910 and UZ73_RS00685 | -
rxn00471_c0: L-ornithine ammonia-lyase (cyclizing; L-proline-forming) | Ornithine → NH3 + L-Proline | cytosol | 4.3.1.12 | UZ73_RS14790 and UZ73_RS10830 and UZ73_RS11475 | -
rxn00469_c0: N2-Acetyl-L-ornithine amidohydrolase | H2O + N-Acetylornithine ⇌ Acetate + Ornithine | cytosol | 3.5.1.14, 3.5.1.16 | UZ73_RS18240 and argE | -
rxn01019_c0: Carbamoyl-phosphate:L-ornithine carbamoyltransferase | Ornithine + Carbamoylphosphate → Phosphate + H+ + Citrulline | cytosol | 2.1.3.3 | argF | -
rxn01917_c0: ATP:N-acetyl-L-glutamate 5-phosphotransferase | ATP + N-Acetyl-L-glutamate ⇌ ADP + n-acetylglutamyl-phosphate | cytosol | 2.7.2.8 | argB | -
rxn02465_c0: N-acetyl-L-glutamate-5-semialdehyde:NADP+ 5-oxidoreductase (phosphrylating) | NADPH + H+ + n-acetylglutamyl-phosphate → NADP + Phosphate + 2-Acetamido-5-oxopentanoate | cytosol | 1.2.1.38 | argC | -
rxn02275_c0: 4-Guanidinobutanamide amidohydrolase | H2O + 4-Guanidinobutanamide → NH3 + 4-Guanidinobutanoate | cytosol | 3.5.1.4 | UZ73_RS11895 | -
rxn00405_c0: L-arginine carboxy-lyase (agmatine-forming) | L-Arginine + H+ → CO2 + Agmatine | cytosol | 4.1.1.19 | UZ73_RS07910 and UZ73_RS00685 | -
rxn02359_c0: trans-4-Hydroxy-L-proline:(acceptor) oxidoreductase | FAD + trans-4-Hydroxy-L-proline ⇌ FADH2 + 3-Hydroxy-L-1-pyrroline-5-carboxylate | cytosol | 1.5.-.- | putA | -
rxn01459_c0: 4-Aminobutyraldehyde:NAD+ oxidoreductase | H2O + NADP + 4-Aminobutanal → NADPH + 2 H+ + GABA | cytosol | 1.2.1.3 | UZ73_RS13075 and UZ73_RS08900 and UZ73_RS06395 and exaC and UZ73_RS06945 and UZ73_RS18770 and UZ73_RS02790 | -
rxn01851_c0: 4-aminobutanal:NAD+ 1-oxidoreductase | H2O + NAD + 4-Aminobutanal → NADH + 2 H+ + GABA | cytosol | 1.2.1.-, 1.2.1.19, 1.2.1.3 | UZ73_RS13075 and UZ73_RS08900 and UZ73_RS06395 and exaC and UZ73_RS06945 and UZ73_RS18770 and UZ73_RS02790 | -
rxn00002_c0: Urea-1-carboxylate amidohydrolase | H2O + 3 H+ + Allophanate → 2 CO2 + 2 NH3 | cytosol | 3.5.1.54 | pxpB and UZ73_RS13225 | -

Genes: proB, argA, argJ, UZ73_RS07910, UZ73_RS00685, speG, UZ73_RS14790, UZ73_RS10830, UZ73_RS11475, putA, UZ73_RS10195, UZ73_RS11895, argB, proC, UZ73_RS18240, argE, UZ73_RS13075, UZ73_RS08900, UZ73_RS06395, exaC, UZ73_RS06945, UZ73_RS18770, UZ73_RS02790, UZ73_RS03095, argC, pxpB, UZ73_RS13225, argF